Transport, Membrane in Streptomyces coelicolor A3(2)
Subsystem of Slividans (jrvalverde/adyn), a genome-scale metabolic model of Streptomyces coelicolor A3(2). It holds 167 reactions and 172 genes.

reaction | equation | compartment | EC | gene rule | PMID
1,4-alpha-D-glucan transport via ABC system | H2O [cytoplasm] + ATP [cytoplasm] + 1,4-alpha-D-glucan [extracellular] => H+ [cytoplasm] + ADP [cytoplasm] + Phosphate [cytoplasm] + 1,4-alpha-D-glucan [cytoplasm] | several | - | SCO2229 and SCO2230 and SCO2231 and SCO4240 | -
5-Dehydro-D-gluconate transport via proton symport, reversible | H+ [extracellular] + 5-Dehydro-D-gluconate [extracellular] <=> H+ [cytoplasm] + 5-Dehydro-D-gluconate [cytoplasm] | several | - | SCO1680 or SCO4991 | -
5-Methylthio-D-ribose transport via proton symport | H+ [cytoplasm] + 5-Methylthio-D-ribose [cytoplasm] => H+ [extracellular] + 5-Methylthio-D-ribose [extracellular] | several | - | - | -
D-arabinitol transport via ABC system | H2O [cytoplasm] + ATP [cytoplasm] + D-Arabinitol [extracellular] => H+ [cytoplasm] + D-Arabinitol [cytoplasm] + ADP [cytoplasm] + Phosphate [cytoplasm] | several | - | SCO1899 and SCO1900 and SCO1898 and SCO4240 | -
4-aminobutyrate transport in via proton symport | H+ [extracellular] + 4-Aminobutanoate [extracellular] => H+ [cytoplasm] + 4-Aminobutanoate [cytoplasm] | several | - | SCO2628 or SCO2631 | -
acetaldehyde reversible transport | Acetaldehyde [extracellular] <=> Acetaldehyde [cytoplasm] | several | - | none (spontaneous) | -
N-Acetyl-D-glucosamine transport via PEP:Pyr PTS | Phosphoenolpyruvate [cytoplasm] + N-Acetyl-D-glucosamine [extracellular] => Pyruvate [cytoplasm] + N-Acetyl-D-glucosamine 6-phosphate [cytoplasm] | several | - | SCO2905 and SCO2906 and SCO2907 and SCO1391 and SCO5841 | -
pyruvate reversible transport via proton symport | H+ [extracellular] + Pyruvate [extracellular] <=> H+ [cytoplasm] + Pyruvate [cytoplasm] | several | - | - | -
O-Acetyl-L-serine transport via facilitated transport | O-Acetyl-L-serine [cytoplasm] <=> O-Acetyl-L-serine [extracellular] | several | - | SCO2756 | -
Na+/Acetate symport | Acetate [extracellular] + Sodium [extracellular] => Acetate [cytoplasm] + Sodium [cytoplasm] | several | - | SCO1822 | -
actinorhodin transport via facilitated transport | 2 Nicotinamide adenine dinucleotide [cytoplasm] + Actinorhodin [cytoplasm] => 2 Nicotinamide adenine dinucleotide - reduced [cytoplasm] + gamma-actinorhodin [extracellular] | several | - | SCO5083 and SCO5084 | -
adenine transport via proton symport (reversible) | H+ [extracellular] + Adenine [extracellular] <=> H+ [cytoplasm] + Adenine [cytoplasm] | several | - | SCO6212 or SCO6214 or SCO4334 or SCO6173 | -
adenosine transport in via proton symport, reversible | H+ [extracellular] + Adenosine [extracellular] <=> H+ [cytoplasm] + Adenosine [cytoplasm] | several | - | - | -
2-oxoglutarate reversible transport via symport | H+ [extracellular] + 2-Oxoglutarate [extracellular] <=> H+ [cytoplasm] + 2-Oxoglutarate [cytoplasm] | several | - | SCO6690 | -
L-alanine transport via ABC system | H2O [cytoplasm] + ATP [cytoplasm] + L-Alanine [extracellular] => H+ [cytoplasm] + L-Alanine [cytoplasm] + ADP [cytoplasm] + Phosphate [cytoplasm] | several | - | (SCO0709 and SCO0710 and SCO0707 and SCO0708 and SCO0706) or (SCO2011 and SCO2012 and SCO2009 and SCO2010 and SCO2008) or (SCO7181 and SCO7182 and SCO7183 and SCO7184 and SCO7185) | -
L-alanine reversible transport via proton symport | H+ [extracellular] + L-Alanine [extracellular] <=> H+ [cytoplasm] + L-Alanine [cytoplasm] | several | - | SCO2914 | -
D-alanyl-D-alanine (DalaDala) transport via ABC system | H2O [cytoplasm] + ATP [cytoplasm] + D-Alanyl-D-alanine [extracellular] => H+ [cytoplasm] + ADP [cytoplasm] + Phosphate [cytoplasm] + D-Alanyl-D-alanine [cytoplasm] | several | - | (SCO5115 and SCO5112 and SCO5114 and SCO5110 and SCO5113) or (SCO5120 and SCO5121 and SCO5118 and SCO5119 and SCO5117) or (SCO5712 and SCO5713 and SCO5714 and SCO5716) | -
L-alanine transport in via sodium symport | L-Alanine [extracellular] + Sodium [extracellular] => L-Alanine [cytoplasm] + Sodium [cytoplasm] | several | - | SCO7197 | -
allantoin transport in via proton symport | H+ [extracellular] + Allantoin [extracellular] <=> H+ [cytoplasm] + Allantoin [cytoplasm] | several | - | SCO6417 or SCO7500 | -
L-arabinose transport via ABC system | H2O [cytoplasm] + ATP [cytoplasm] + L-Arabinose [extracellular] => H+ [cytoplasm] + L-Arabinose [cytoplasm] + ADP [cytoplasm] + Phosphate [cytoplasm] | several | 3.6.3.17 | SCO6567 and SCO6568 and SCO6569 | -
L-asparagine reversible transport via proton symport | H+ [extracellular] + L-Asparagine [extracellular] <=> H+ [cytoplasm] + L-Asparagine [cytoplasm] | several | - | SCO6734 | -
arsenite efflux via ATP hydrolysis | H2O [cytoplasm] + ATP [cytoplasm] + arsenite [cytoplasm] => H+ [cytoplasm] + ADP [cytoplasm] + Phosphate [cytoplasm] + arsenite [extracellular] | several | - | SCO7367 or SCO3577 or SCO3578 | -
L-aspartate transport via ABC system | H2O [cytoplasm] + ATP [cytoplasm] + L-Aspartate [extracellular] => H+ [cytoplasm] + L-Aspartate [cytoplasm] + ADP [cytoplasm] + Phosphate [cytoplasm] | several | 3.6.3.21 | SCO5777 and SCO5774 and SCO5775 and SCO5776 | -
L-aspartate transport in via proton symport | H+ [extracellular] + L-Aspartate [extracellular] => H+ [cytoplasm] + L-Aspartate [cytoplasm] | several | - | SCO4498 | -
Aspartate transport via proton symport (2 H) | 2 H+ [extracellular] + L-Aspartate [extracellular] => 2 H+ [cytoplasm] + L-Aspartate [cytoplasm] | several | - | SCO5436 | -
beta-alanine transport in via proton symport | H+ [extracellular] + beta-Alanine [extracellular] => H+ [cytoplasm] + beta-Alanine [cytoplasm] | several | - | SCO2914 | -
(R)-3-Hydroxybutanoate transport via proton symport | H+ [extracellular] + (R)-3-Hydroxybutanoate [extracellular] <=> H+ [cytoplasm] + (R)-3-Hydroxybutanoate [cytoplasm] | several | - | - | -
Biotin transport via proton symport | H+ [extracellular] + Biotin [extracellular] => H+ [cytoplasm] + Biotin [cytoplasm] | several | - | - | -
Cobinamide transport via ABC system (uptake) | H2O [cytoplasm] + ATP [cytoplasm] + Cobinamide [extracellular] => H+ [cytoplasm] + ADP [cytoplasm] + Phosphate [cytoplasm] + Cobinamide [cytoplasm] | several | - | - | -
Cob(1)alamin transport via ABC system | H2O [cytoplasm] + ATP [cytoplasm] + Cob(I)alamin [extracellular] => H+ [cytoplasm] + ADP [cytoplasm] + Phosphate [cytoplasm] + Cob(I)alamin [cytoplasm] | several | 3.6.3.33 | - | -
calcium-dependent antibiotics 2b transport via ABC system | H2O [cytoplasm] + ATP [cytoplasm] + calcium-dependent antibiotics 2b [cytoplasm] => H+ [cytoplasm] + ADP [cytoplasm] + Phosphate [cytoplasm] + calcium-dependent antibiotics 2b [extracellular] | several | - | (SCO3223 and SCO3224) or SCO3235 | -
cellobiose transport via ABC system | H2O [cytoplasm] + ATP [cytoplasm] + Cellobiose [extracellular] => H+ [cytoplasm] + Cellobiose [cytoplasm] + ADP [cytoplasm] + Phosphate [cytoplasm] | several | - | (SCO2796 and SCO2797 and SCO2795 and SCO4240) or (SCO7556 and SCO7557 and SCO7555 and SCO4240) | -
choline transport via ABC system | H2O [cytoplasm] + ATP [cytoplasm] + Choline [extracellular] => H+ [cytoplasm] + ADP [cytoplasm] + Phosphate [cytoplasm] + Choline [cytoplasm] | several | - | (SCO2931 and SCO2930 and SCO2932 and SCO2933) or (SCO6062 and SCO6063 and SCO6064 and SCO6065) | -
choline transport via proton symport | H+ [extracellular] + Choline [extracellular] => H+ [cytoplasm] + Choline [cytoplasm] | several | - | SCO6739 | -
chitobiose transport via ABC system | H2O [cytoplasm] + ATP [cytoplasm] + N,N'-diacetylchitobiose [extracellular] => H+ [cytoplasm] + N,N'-diacetylchitobiose [cytoplasm] + ADP [cytoplasm] + Phosphate [cytoplasm] | several | - | (SCO5232 and SCO5233 and SCO5234 and SCO4240) or (SCO6005 and SCO6006 and SCO6007 and SCO4240) | -
CO2 transporter via diffusion | CO2 [extracellular] <=> CO2 [cytoplasm] | several | - | none (spontaneous) | -
cytosine transport in via proton symport | H+ [extracellular] + Cytosine [extracellular] => H+ [cytoplasm] + Cytosine [cytoplasm] | several | - | SCO0572 | -
cytosine transport in via proton symport, reversible | H+ [extracellular] + Cytosine [extracellular] <=> H+ [cytoplasm] + Cytosine [cytoplasm] | several | - | SCO5524 or SCO5579 | -
cytidine transport in via proton symport, reversible | H+ [extracellular] + Cytidine [extracellular] <=> H+ [cytoplasm] + Cytidine [cytoplasm] | several | - | - | -
deoxyadenosine transport in via proton symport | H+ [extracellular] + Deoxyadenosine [extracellular] => H+ [cytoplasm] + Deoxyadenosine [cytoplasm] | several | - | - | -
D-alanine transport in via proton symport | H+ [extracellular] + D-Alanine [extracellular] => H+ [cytoplasm] + D-Alanine [cytoplasm] | several | - | SCO2914 | -
M-diaminopimelic acid ABC transport | H2O [cytoplasm] + ATP [cytoplasm] + meso-2,6-Diaminoheptanedioate [extracellular] => H+ [cytoplasm] + ADP [cytoplasm] + Phosphate [cytoplasm] + meso-2,6-Diaminoheptanedioate [cytoplasm] | several | - | - | -
deoxycytidine transport in via proton symport | H+ [extracellular] + Deoxycytidine [extracellular] => H+ [cytoplasm] + Deoxycytidine [cytoplasm] | several | - | - | -
2-dehydro-3-deoxy-D-gluconate transport via proton symport, reversible | H+ [extracellular] + 2-Dehydro-3-deoxy-D-gluconate [extracellular] <=> H+ [cytoplasm] + 2-Dehydro-3-deoxy-D-gluconate [cytoplasm] | several | - | - | -
deoxyguanosine transport in via proton symport | H+ [extracellular] + Deoxyguanosine [extracellular] => H+ [cytoplasm] + Deoxyguanosine [cytoplasm] | several | - | - | -
Dihydroxyacetone transport via facilitated diffusion | Dihydroxyacetone [extracellular] <=> Dihydroxyacetone [cytoplasm] | several | - | - | -
deoxyinosine transport in via proton symport | H+ [extracellular] + Deoxyinosine [extracellular] => H+ [cytoplasm] + Deoxyinosine [cytoplasm] | several | - | - | -
D-lactate transport via proton symport | H+ [extracellular] + D-Lactate [extracellular] <=> H+ [cytoplasm] + D-Lactate [cytoplasm] | several | - | SCO3029 | -
deoxyribose transport via diffusion | Deoxyribose [extracellular] <=> Deoxyribose [cytoplasm] | several | - | - | -
deoxyuridine transport in via proton symport | H+ [extracellular] + Deoxyuridine [extracellular] => H+ [cytoplasm] + Deoxyuridine [cytoplasm] | several | - | - | -
epimelibiose transport in via symport | H+ [extracellular] + Epimelibiose [extracellular] => H+ [cytoplasm] + Epimelibiose [cytoplasm] | several | - | - | -
ethanolamine transport in via proton symport | H+ [extracellular] + Ethanolamine [extracellular] => H+ [cytoplasm] + Ethanolamine [cytoplasm] | several | - | - | -
ethanol reversible transport via diffusion | Ethanol [extracellular] <=> Ethanol [cytoplasm] | several | - | none (spontaneous) | -
formaldehyde transport via diffusion | Formaldehyde [extracellular] <=> Formaldehyde [cytoplasm] | several | - | none (spontaneous) | -
formate transport via diffusion | Formate [cytoplasm] => Formate [extracellular] | several | - | none (spontaneous) | -
D-fructose transport via PEP:Pyr PTS | Phosphoenolpyruvate [cytoplasm] + D-Fructose [extracellular] => Pyruvate [cytoplasm] + D-Fructose 1-phosphate [cytoplasm] | several | - | SCO3196 and SCO1391 and SCO5841 | -
Fumarate transport via proton symport (2 H) | 2 H+ [extracellular] + Fumarate [extracellular] => 2 H+ [cytoplasm] + Fumarate [cytoplasm] | several | - | SCO5436 | -
D-galactonate transport via proton symport | H+ [extracellular] + D-Galactonate [extracellular] => H+ [cytoplasm] + D-Galactonate [cytoplasm] | several | - | SCO0313 | -
1-alpha-D-Galactosyl-myo-inositol transport in via symport | H+ [extracellular] + 1-alpha-D-Galactosyl-myo-inositol [extracellular] => H+ [cytoplasm] + 1-alpha-D-Galactosyl-myo-inositol [cytoplasm] | several | - | - | -
galactose transport via sodium symport | D-Galactose [extracellular] + Sodium [extracellular] => D-Galactose [cytoplasm] + Sodium [cytoplasm] | several | - | SCO3139 | -
galactosylglycerol transport in via symport | H+ [extracellular] + Galactosylglycerol [extracellular] => H+ [cytoplasm] + Galactosylglycerol [cytoplasm] | several | - | - | -
D-gluconate transport via proton symport, reversible | H+ [extracellular] + D-Gluconate [extracellular] <=> H+ [cytoplasm] + D-Gluconate [cytoplasm] | several | - | SCO1680 or SCO4991 | -
D-glucarate transport via proton symport, reversible | H+ [extracellular] + D-Glucarate [extracellular] <=> H+ [cytoplasm] + D-Glucarate [cytoplasm] | several | - | SCO2541 | -
D-glucose transport in via proton symport | D-Glucose [extracellular] + H+ [extracellular] => H+ [cytoplasm] + D-Glucose [cytoplasm] | several | - | SCO5578 or SCO7153 | -
L-glutamine transport via ABC system | H2O [cytoplasm] + ATP [cytoplasm] + L-Glutamine [extracellular] => H+ [cytoplasm] + L-Glutamine [cytoplasm] + ADP [cytoplasm] + Phosphate [cytoplasm] | several | 3.6.3.21 | SCO5258 and SCO5259 and SCO5260 | -
L-glutamate transport via ABC system | H2O [cytoplasm] + ATP [cytoplasm] + L-Glutamate [extracellular] => H+ [cytoplasm] + L-Glutamate [cytoplasm] + ADP [cytoplasm] + Phosphate [cytoplasm] | several | 3.6.3.21 | SCO5777 and SCO5774 and SCO5775 and SCO5776 | -
L-glutamate transport via proton symport, reversible | H+ [extracellular] + L-Glutamate [extracellular] <=> H+ [cytoplasm] + L-Glutamate [cytoplasm] | several | - | SCO4498 | -
Glyceraldehyde facilitated diffusion | D-Glyceraldehyde [extracellular] <=> D-Glyceraldehyde [cytoplasm] | several | - | SCO1659 or SCO4057 | -
Glycine betaine transport via ABC system | H2O [cytoplasm] + ATP [cytoplasm] + Glycine betaine [extracellular] => H+ [cytoplasm] + ADP [cytoplasm] + Phosphate [cytoplasm] + Glycine betaine [cytoplasm] | several | - | (SCO2931 and SCO2930 and SCO2932 and SCO2933) or (SCO6062 and SCO6063 and SCO6064 and SCO6065) | -
Glycine betaine transport via proton symport | H+ [extracellular] + Glycine betaine [extracellular] => H+ [cytoplasm] + Glycine betaine [cytoplasm] | several | - | SCO1225 or SCO2336 or SCO7395 | -
D-glycerate transport via proton symport, reversible | H+ [extracellular] + (R)-Glycerate [extracellular] <=> H+ [cytoplasm] + (R)-Glycerate [cytoplasm] | several | - | SCO2541 | -
glycolate transport via proton symport (irreversible) | H+ [extracellular] + Glycolate [extracellular] => H+ [cytoplasm] + Glycolate [cytoplasm] | several | - | SCO3029 | -
glycolate transport via sodium symport | Glycolate [extracellular] + Sodium [extracellular] => Glycolate [cytoplasm] + Sodium [cytoplasm] | several | - | SCO1822 | -
glycerol transport via channel | Glycerol [cytoplasm] <=> Glycerol [extracellular] | several | - | SCO1659 or SCO4057 | -
glycine reversible transport via proton symport | H+ [extracellular] + Glycine [extracellular] <=> H+ [cytoplasm] + Glycine [cytoplasm] | several | - | SCO2914 | -
glycine transport in via sodium symport | Glycine [extracellular] + Sodium [extracellular] => Glycine [cytoplasm] + Sodium [cytoplasm] | several | - | SCO7197 | -
guanosine transport in via proton symport | H+ [extracellular] + Guanosine [extracellular] => H+ [cytoplasm] + Guanosine [cytoplasm] | several | - | - | -
Guanine transport via diffusion | Guanine [extracellular] <=> Guanine [cytoplasm] | several | - | - | -
guanine transport in via proton symport | H+ [extracellular] + Guanine [extracellular] => H+ [cytoplasm] + Guanine [cytoplasm] | several | - | SCO6212 or SCO6214 | -
hydrogen peroxide transport via diffusion | Hydrogen peroxide [extracellular] <=> Hydrogen peroxide [cytoplasm] | several | - | none (spontaneous) | -
H2O transport via diffusion | H2O [extracellular] <=> H2O [cytoplasm] | several | - | none (spontaneous) | -
h2s transport | Hydrogen sulfide [extracellular] <=> Hydrogen sulfide [cytoplasm] | several | - | none (spontaneous) | -
L-histidine reversible transport via proton symport | H+ [extracellular] + L-Histidine [extracellular] <=> H+ [cytoplasm] + L-Histidine [cytoplasm] | several | - | SCO2914 | -
L-homoserineserine efflux via proton symport | H+ [extracellular] + L-Homoserine [cytoplasm] => H+ [cytoplasm] + L-Homoserine [extracellular] | several | - | SCO4374 or SCO3362 | -
L-idonate transport via proton symport, reversible | H+ [extracellular] + L-Idonate [extracellular] <=> H+ [cytoplasm] + L-Idonate [cytoplasm] | several | 3.6.3 | SCO1680 or SCO4991 | -
L-isoleucine transport via ABC system | H2O [cytoplasm] + ATP [cytoplasm] + L-Isoleucine [extracellular] => H+ [cytoplasm] + ADP [cytoplasm] + Phosphate [cytoplasm] + L-Isoleucine [cytoplasm] | several | - | (SCO0709 and SCO0710 and SCO0707 and SCO0708 and SCO0706) or (SCO2011 and SCO2012 and SCO2009 and SCO2010 and SCO2008) or (SCO7181 and SCO7182 and SCO7183 and SCO7184 and SCO7185) | -
Indole transport via proton symport, reversible | H+ [extracellular] + Indole [extracellular] <=> H+ [cytoplasm] + Indole [cytoplasm] | several | - | - | -
Na+/myo-inositol symporter | myo-Inositol [extracellular] + Sodium [extracellular] => myo-Inositol [cytoplasm] + Sodium [cytoplasm] | several | - | SCO3139 | -
inosine transport in via proton symport, reversible | H+ [extracellular] + Inosine [extracellular] <=> H+ [cytoplasm] + Inosine [cytoplasm] | several | - | - | -
L-alanyl-D-glutamate transport in via proton symport | H+ [extracellular] + L-alanine-D-glutamate [extracellular] => H+ [cytoplasm] + L-alanine-D-glutamate [cytoplasm] | several | - | SCO3064 | -
Lactose transport via ABC system | H2O [cytoplasm] + ATP [cytoplasm] + Lactose [extracellular] => H+ [cytoplasm] + ADP [cytoplasm] + Lactose [cytoplasm] + Phosphate [cytoplasm] | several | - | SCO7409 and SCO7410 and SCO7408 | -
L-leucine transport via ABC system | H2O [cytoplasm] + ATP [cytoplasm] + L-Leucine [extracellular] => H+ [cytoplasm] + ADP [cytoplasm] + Phosphate [cytoplasm] + L-Leucine [cytoplasm] | several | - | (SCO0709 and SCO0710 and SCO0707 and SCO0708 and SCO0706) or (SCO2011 and SCO2012 and SCO2009 and SCO2010 and SCO2008) or (SCO7181 and SCO7182 and SCO7183 and SCO7184 and SCO7185) | -
Lipoate transport via proton symport | H+ [extracellular] + Lipoate [extracellular] => H+ [cytoplasm] + Lipoate [cytoplasm] | several | - | - | -
L-lactate reversible transport via proton symport | H+ [extracellular] + L-Lactate [extracellular] <=> H+ [cytoplasm] + L-Lactate [cytoplasm] | several | - | SCO3029 | -
L-Lyxose transport via proton symport | H+ [extracellular] + L-Lyxose [extracellular] => H+ [cytoplasm] + L-Lyxose [cytoplasm] | several | - | - | -
maltose transport via ABC system | H2O [cytoplasm] + ATP [cytoplasm] + Maltose [extracellular] => H+ [cytoplasm] + Maltose [cytoplasm] + ADP [cytoplasm] + Phosphate [cytoplasm] | several | 3.6.3.19 | SCO2229 and SCO2230 and SCO2231 and SCO4240 | -
maltohexaose transport via ABC system | H2O [cytoplasm] + ATP [cytoplasm] + Maltohexaose [extracellular] => H+ [cytoplasm] + Maltohexaose [cytoplasm] + ADP [cytoplasm] + Phosphate [cytoplasm] | several | - | SCO2229 and SCO2230 and SCO2231 and SCO4240 | -
maltopentaose transport via ABC system | H2O [cytoplasm] + ATP [cytoplasm] + Maltopentaose [extracellular] => H+ [cytoplasm] + Maltopentaose [cytoplasm] + ADP [cytoplasm] + Phosphate [cytoplasm] | several | - | SCO2229 and SCO2230 and SCO2231 and SCO4240 | -
Maltotriose transport via ABC system | H2O [cytoplasm] + ATP [cytoplasm] + Maltotriose [extracellular] => H+ [cytoplasm] + Maltotriose [cytoplasm] + ADP [cytoplasm] + Phosphate [cytoplasm] | several | 3.6.3 | SCO2229 and SCO2230 and SCO2231 and SCO4240 | -
maltotetraose transport via ABC system | H2O [cytoplasm] + ATP [cytoplasm] + Maltotetraose [extracellular] => H+ [cytoplasm] + Maltotetraose [cytoplasm] + ADP [cytoplasm] + Phosphate [cytoplasm] | several | 3.6.3 | SCO2229 and SCO2230 and SCO2231 and SCO4240 | -
D-mannose transport in via proton symport | H+ [extracellular] + D-Mannose [extracellular] => H+ [cytoplasm] + D-Mannose [cytoplasm] | several | - | - | -
melibiose transport in via symport | H+ [extracellular] + Melibiose [extracellular] => H+ [cytoplasm] + Melibiose [cytoplasm] | several | - | - | -
melibiitol transport in via symport | H+ [extracellular] + Melibiitol [extracellular] => H+ [cytoplasm] + Melibiitol [cytoplasm] | several | - | - | -
Methanol reversible transport via diffusion | Methanol [extracellular] <=> Methanol [cytoplasm] | several | - | none (spontaneous) | -
L-methionine transport via ABC system | H2O [cytoplasm] + ATP [cytoplasm] + L-Methionine [extracellular] => H+ [cytoplasm] + ADP [cytoplasm] + Phosphate [cytoplasm] + L-Methionine [cytoplasm] | several | - | SCO1559 and SCO1558 and SCO1557 | -
mannitol transport via ABC system | H2O [cytoplasm] + ATP [cytoplasm] + D-Mannitol [extracellular] => H+ [cytoplasm] + ADP [cytoplasm] + Phosphate [cytoplasm] + D-Mannitol [cytoplasm] | several | - | SCO1899 and SCO1900 and SCO1898 and SCO4240 | -
manganese (Mn+2) transport in via proton symport | H+ [extracellular] + Mn2+ [extracellular] => H+ [cytoplasm] + Mn2+ [cytoplasm] | several | - | SCO4993 | -
nitrious oxide transport via diffusion | Nitrous oxide [extracellular] <=> Nitrous oxide [cytoplasm] | several | - | none (spontaneous) | -
Nicotinic acid uptake | Nicotinate [extracellular] => Nicotinate [cytoplasm] | several | - | - | -
NMN permease | NMN [extracellular] => NMN [cytoplasm] | several | - | SCO1442 | -
ornithine transport via ABC system | H2O [cytoplasm] + ATP [cytoplasm] + Ornithine [extracellular] => H+ [cytoplasm] + ADP [cytoplasm] + Phosphate [cytoplasm] + Ornithine [cytoplasm] | several | 3.6.3.21 | SCO2831 and SCO2829 and SCO2830 and SCO2828 | -
Orotate transport via proton symport (2 H) | 2 H+ [extracellular] + Orotate [extracellular] => 2 H+ [cytoplasm] + Orotate [cytoplasm] | several | - | SCO5436 | -
phenylacetaldehyde reversible transport via proton symport | H+ [extracellular] + Phenylacetaldehyde [extracellular] <=> H+ [cytoplasm] + Phenylacetaldehyde [cytoplasm] | several | - | - | -
L-phenylalanine reversible transport via proton symport | H+ [extracellular] + L-Phenylalanine [extracellular] <=> H+ [cytoplasm] + L-Phenylalanine [cytoplasm] | several | - | SCO2914 | -
Pantothenate sodium symporter | Sodium [extracellular] + (R)-Pantothenate [extracellular] => (R)-Pantothenate [cytoplasm] + Sodium [cytoplasm] | several | - | SCO5229 | -
Na+/Propionate symporter | Sodium [extracellular] + Propionate (n-C3:0) [extracellular] => Propionate (n-C3:0) [cytoplasm] + Sodium [cytoplasm] | several | - | SCO5229 | -
L-proline transport via ABC system | H2O [cytoplasm] + ATP [cytoplasm] + L-Proline [extracellular] => H+ [cytoplasm] + ADP [cytoplasm] + Phosphate [cytoplasm] + L-Proline [cytoplasm] | several | - | (SCO4830 and SCO4831 and SCO4832) or (SCO1621 and SCO1620) | -
L-proline reversible transport via proton symport | H+ [extracellular] + L-Proline [extracellular] <=> H+ [cytoplasm] + L-Proline [cytoplasm] | several | - | SCO1225 or SCO2336 or SCO7395 | -
Na+/Proline-L symporter | Sodium [extracellular] + L-Proline [extracellular] => L-Proline [cytoplasm] + Sodium [cytoplasm] | several | - | SCO5229 | -
putrescine transport via ABC system | H2O [cytoplasm] + ATP [cytoplasm] + Putrescine [extracellular] => H+ [cytoplasm] + ADP [cytoplasm] + Phosphate [cytoplasm] + Putrescine [cytoplasm] | several | 3.6.3.31 | SCO5668 and SCO5669 and SCO5670 and SCO5658 and SCO5667 | -
putrescine transport in via proton symport | H+ [extracellular] + Putrescine [extracellular] => H+ [cytoplasm] + Putrescine [cytoplasm] | several | - | SCO5057 | -
pyridoxamine import | Pyridoxamine [extracellular] => Pyridoxamine [cytoplasm] | several | - | - | -
pyridoxine import | Pyridoxine [extracellular] => Pyridoxine [cytoplasm] | several | - | - | -
pyridoxal import | Pyridoxal [extracellular] => Pyridoxal [cytoplasm] | several | - | - | -
raffinose transport in via symport | H+ [extracellular] + Raffinose [extracellular] => H+ [cytoplasm] + Raffinose [cytoplasm] | several | - | - | -
D-ribose transport via ABC system | H2O [cytoplasm] + ATP [cytoplasm] + D-Ribose [extracellular] => H+ [cytoplasm] + D-Ribose [cytoplasm] + ADP [cytoplasm] + Phosphate [cytoplasm] | several | 3.6.3.17 | (SCO2746 and SCO2747 and SCO2749) or (SCO6259 and SCO6258 and SCO6257) | -
L-rhamnose transport via ABC system | H2O [cytoplasm] + ATP [cytoplasm] + L-Rhamnose [extracellular] => H+ [cytoplasm] + ADP [cytoplasm] + Phosphate [cytoplasm] + L-Rhamnose [cytoplasm] | several | - | SCO0809 and SCO0810 and SCO0808 and SCO0811 | -
salicin transport via PEP:Pyr PTS | Phosphoenolpyruvate [cytoplasm] + Salicin [extracellular] => Pyruvate [cytoplasm] + Salicin 6-phosphate [cytoplasm] | several | - | - | -
D-sorbitol transport via ABC system | H2O [cytoplasm] + ATP [cytoplasm] + D-Sorbitol [extracellular] => H+ [cytoplasm] + ADP [cytoplasm] + D-Sorbitol [cytoplasm] + Phosphate [cytoplasm] | several | - | SCO1899 and SCO1900 and SCO1898 and SCO4240 | -
L-serine reversible transport via proton symport | H+ [extracellular] + L-Serine [extracellular] <=> H+ [cytoplasm] + L-Serine [cytoplasm] | several | - | - | -
shikimate transport in via proton symport | H+ [extracellular] + Shikimate [extracellular] => H+ [cytoplasm] + Shikimate [cytoplasm] | several | - | SCO1010 | -
D-tartrate transport via proton symport (3 H) | 3 H+ [extracellular] + D-tartrate [extracellular] => 3 H+ [cytoplasm] + D-tartrate [cytoplasm] | several | - | - | -
taurine transport via ABC system | H2O [cytoplasm] + ATP [cytoplasm] + Taurine [extracellular] => H+ [cytoplasm] + ADP [cytoplasm] + Phosphate [cytoplasm] + Taurine [cytoplasm] | several | 3.6.3.36 | SCO7544 and SCO7545 and SCO7546 | -
thiamine transport via ABC system | H2O [cytoplasm] + ATP [cytoplasm] + Thiamin [extracellular] => H+ [cytoplasm] + ADP [cytoplasm] + Phosphate [cytoplasm] + Thiamin [cytoplasm] | several | - | SCO5648 and SCO5647 and SCO5646 | -
thymidine transport in via proton symport, reversible | H+ [extracellular] + Thymidine [extracellular] <=> H+ [cytoplasm] + Thymidine [cytoplasm] | several | - | - | -
thymine transport out via proton antiport, reversible | H+ [extracellular] + Thymine [cytoplasm] <=> H+ [cytoplasm] + Thymine [extracellular] | several | - | - | -
trehalose transport via ABC system | H2O [cytoplasm] + ATP [cytoplasm] + Trehalose [extracellular] => H+ [cytoplasm] + ADP [cytoplasm] + Phosphate [cytoplasm] + Trehalose [cytoplasm] | several | - | (SCO1886 and SCO1887 and SCO1882) or (SCO6602 and SCO6603 and SCO6601) | -
L-tryptophan reversible transport via proton symport | H+ [extracellular] + L-Tryptophan [extracellular] <=> H+ [cytoplasm] + L-Tryptophan [cytoplasm] | several | - | SCO2914 | -
L-tyrosine reversible transport via proton symport | H+ [extracellular] + L-Tyrosine [extracellular] <=> H+ [cytoplasm] + L-Tyrosine [cytoplasm] | several | - | SCO2914 | -
uracil transport in via proton symport, reversible | H+ [extracellular] + Uracil [extracellular] <=> H+ [cytoplasm] + Uracil [cytoplasm] | several | - | SCO1450 | -
Urea transport via facilitate diffusion | Urea [extracellular] <=> Urea [cytoplasm] | several | - | SCO1659 or SCO4057 | -
uridine transport in via proton symport, reversible | H+ [extracellular] + Uridine [extracellular] <=> H+ [cytoplasm] + Uridine [cytoplasm] | several | - | - | -
L-valine transport via ABC system | H2O [cytoplasm] + ATP [cytoplasm] + L-Valine [extracellular] => H+ [cytoplasm] + ADP [cytoplasm] + Phosphate [cytoplasm] + L-Valine [cytoplasm] | several | - | (SCO0709 and SCO0710 and SCO0707 and SCO0708 and SCO0706) or (SCO2011 and SCO2012 and SCO2009 and SCO2010 and SCO2008) or (SCO7181 and SCO7182 and SCO7183 and SCO7184 and SCO7185) | -
Vanillate/proton symport transport | H+ [extracellular] + Vanillate [extracellular] <=> H+ [cytoplasm] + Vanillate [cytoplasm] | several | - | - | -
xanthine transport in via proton symport | H+ [extracellular] + Xanthine [extracellular] => H+ [cytoplasm] + Xanthine [cytoplasm] | several | - | SCO6212 or SCO6214 | -
Xanthosine transport via proton symport | H+ [extracellular] + Xanthosine [extracellular] <=> H+ [cytoplasm] + Xanthosine [cytoplasm] | several | - | - | -
D-xylose transport via ABC system | H2O [cytoplasm] + ATP [cytoplasm] + D-Xylose [extracellular] => H+ [cytoplasm] + ADP [cytoplasm] + Phosphate [cytoplasm] + D-Xylose [cytoplasm] | several | - | SCO6010 and SCO6011 and SCO6009 | -
xylitol transport via ABC system | H2O [cytoplasm] + ATP [cytoplasm] + Xylitol [extracellular] => H+ [cytoplasm] + ADP [cytoplasm] + Phosphate [cytoplasm] + Xylitol [cytoplasm] | several | - | SCO1899 and SCO1900 and SCO1898 and SCO4240 | -
L-arginine transport via ABC system | H2O [cytoplasm] + ATP [cytoplasm] + L-Arginine [extracellular] => H+ [cytoplasm] + ADP [cytoplasm] + Phosphate [cytoplasm] + L-Arginine [cytoplasm] | several | 3.6.3.21 | SCO2831 and SCO2829 and SCO2830 and SCO2828 | -
Arginine/agmatine antiport | Agmatine [cytoplasm] + L-Arginine [extracellular] <=> L-Arginine [cytoplasm] + Agmatine [extracellular] | several | - | SCO6528 | -
L-arginine transport out via proton antiport | H+ [extracellular] + L-Arginine [cytoplasm] => H+ [cytoplasm] + L-Arginine [extracellular] | several | - | SCO7308 | -
Lysine/Cadaverine antiporter | H+ [extracellular] + 1,5-Diaminopentane [cytoplasm] + L-Lysine [extracellular] => H+ [cytoplasm] + L-Lysine [cytoplasm] + 1,5-Diaminopentane [extracellular] | several | - | - | -
L-lysine transport out via proton antiport | H+ [extracellular] + L-Lysine [cytoplasm] => H+ [cytoplasm] + L-Lysine [extracellular] | several | - | SCO7308 | -
L-lysine transport via ABC system | H2O [cytoplasm] + ATP [cytoplasm] + L-Lysine [extracellular] => H+ [cytoplasm] + ADP [cytoplasm] + Phosphate [cytoplasm] + L-Lysine [cytoplasm] | several | 3.6.3.21 | SCO2831 and SCO2829 and SCO2830 and SCO2828 | -
L-lysine transport in via proton symport | H+ [extracellular] + L-Lysine [extracellular] => H+ [cytoplasm] + L-Lysine [cytoplasm] | several | - | SCO2914 | -
citrate transport out via proton antiport | H+ [extracellular] + Citrate [cytoplasm] => H+ [cytoplasm] + Citrate [extracellular] | several | - | - | -
Citrate transport via succinate antiport | Succinate [cytoplasm] + Citrate [extracellular] => Citrate [cytoplasm] + Succinate [extracellular] | several | - | SCO2144 | -
succinate transport via proton symport (2 H) | 2 H+ [extracellular] + Succinate [extracellular] => 2 H+ [cytoplasm] + Succinate [cytoplasm] | several | - | SCO5436 | -
L-cysteine uptake via ABC system | H2O [cytoplasm] + ATP [cytoplasm] + L-Cysteine [extracellular] => H+ [cytoplasm] + ADP [cytoplasm] + Phosphate [cytoplasm] + L-Cysteine [cytoplasm] | several | 3.6.3.21 | SCO3947 | -
L-cysteine export via ABC system | H2O [cytoplasm] + ATP [cytoplasm] + L-Cysteine [cytoplasm] => H+ [cytoplasm] + ADP [cytoplasm] + Phosphate [cytoplasm] + L-Cysteine [extracellular] | several | - | SCO3947 | -
L-cysteine export via facilitated transport | L-Cysteine [cytoplasm] => L-Cysteine [extracellular] | several | - | SCO2756 | -
Malate transport via proton symport (2 H) | 2 H+ [extracellular] + L-Malate [extracellular] => 2 H+ [cytoplasm] + L-Malate [cytoplasm] | several | - | SCO5436 | -
L-malate transport out via proton antiport | L-Malate [cytoplasm] + H+ [extracellular] => H+ [cytoplasm] + L-Malate [extracellular] | several | - | - | -
spermidine transport via ABC system | H2O [cytoplasm] + ATP [cytoplasm] + Spermidine [extracellular] => H+ [cytoplasm] + ADP [cytoplasm] + Phosphate [cytoplasm] + Spermidine [cytoplasm] | several | 3.6.3.31 | SCO5668 and SCO5669 and SCO5670 and SCO5658 and SCO5667 | -
spermidine transport out via proton antiport | H+ [extracellular] + Spermidine [cytoplasm] => H+ [cytoplasm] + Spermidine [extracellular] | several | - | SCO1918 | -
L-threonine transport via ABC system | H2O [cytoplasm] + ATP [cytoplasm] + L-Threonine [extracellular] => H+ [cytoplasm] + ADP [cytoplasm] + Phosphate [cytoplasm] + L-Threonine [cytoplasm] | several | - | (SCO0709 and SCO0710 and SCO0707 and SCO0708 and SCO0706) or (SCO2011 and SCO2012 and SCO2009 and SCO2010 and SCO2008) or (SCO7181 and SCO7182 and SCO7183 and SCO7184 and SCO7185) | -
L-threonine efflux transport via proton antiport | H+ [extracellular] + L-Threonine [cytoplasm] => H+ [cytoplasm] + L-Threonine [extracellular] | several | - | SCO4374 or SCO3362 | -

Genes: SCO2229, SCO2230, SCO2231, SCO4240, SCO1680, SCO4991, SCO1899, SCO1900, SCO1898, SCO2628, SCO2631, SCO2905, SCO2906, SCO2907, SCO1391, SCO5841, SCO2756, SCO1822, SCO5083, SCO5084, SCO6212, SCO6214, SCO4334, SCO6173, SCO6690, SCO0709, SCO0710, SCO0707, SCO0708, SCO0706, SCO2011, SCO2012, SCO2009, SCO2010, SCO2008, SCO7181, SCO7182, SCO7183, SCO7184, SCO7185, SCO5115, SCO5112, SCO5114, SCO5110, SCO5113, SCO5120, SCO5121, SCO5118, SCO5119, SCO5117, SCO5712, SCO5713, SCO5714, SCO5716, SCO2914, SCO7197, SCO6417, SCO7500, SCO6567, SCO6568, SCO6569, SCO2831, SCO2829, SCO2830, SCO2828, SCO6528, SCO7308, SCO6734, SCO7367, SCO3577, SCO3578, SCO5777, SCO5774, SCO5775, SCO5776, SCO4498, SCO5436, SCO3223, SCO3224, SCO3235, SCO2796, SCO2797, SCO2795, SCO7556, SCO7557, SCO7555, SCO2931, SCO2930, SCO2932, SCO2933, SCO6062, SCO6063, SCO6064, SCO6065, SCO6739, SCO5232, SCO5233, SCO5234, SCO6005, SCO6006, SCO6007, SCO2144, SCO0572, SCO5524, SCO5579, SCO3947, SCO3029, SCO3196, SCO0313, SCO3139, SCO2541, SCO5578, SCO7153, SCO5258, SCO5259, SCO5260, SCO1659, SCO4057, SCO1225, SCO2336, SCO7395, SCO4374, SCO3362, SCO3064, SCO7409, SCO7410, SCO7408, SCO1559, SCO1558, SCO1557, SCO4993, SCO1442, SCO5229, SCO4830, SCO4831, SCO4832, SCO1621, SCO1620, SCO5668, SCO5669, SCO5670, SCO5658, SCO5667, SCO5057, SCO2746, SCO2747, SCO2749, SCO6259, SCO6258, SCO6257, SCO0809, SCO0810, SCO0808, SCO0811, SCO1010, SCO1918, SCO7544, SCO7545, SCO7546, SCO5648, SCO5647, SCO5646, SCO1886, SCO1887, SCO1882, SCO6602, SCO6603, SCO6601, SCO1450, SCO6010, SCO6011, SCO6009